One subsystem of Nitrosomonas_europaea_ATCC_19718_SEED_model (chaplenf/microBiome-v2.1), a genome-scale metabolic model of Nitrosomonas europaea ATCC 19718: 3 reactions and 2 genes.
The model file names no subsystems; reactions are grouped by the subsystem or pathway that their identifiers have in BiGG, VMH, KEGG or MetaCyc, so a group may be only a fragment of its pathway.

1. Propanoyl-CoA:(acceptor) 2,3-oxidoreductase, EC 1.3.99.3
   Acrylyl-CoA + FADH2 -> FAD + Propionyl-CoA  (cytosol)
   Genes: peg.2244

2. L-Aspartate 1-carboxy-lyase, EC 4.1.1.11
   L-Aspartate + H+ -> CO2 + beta-Alanine  (cytosol)

3. (R)-Pantoate:beta-alanine ligase (AMP-forming), EC 6.3.2.1
   ATP + beta-Alanine + Pantoate -> PPi + AMP + PAN  (cytosol)
   Genes: peg.73

Subsystem: beta-Alanine metabolism